One subsystem of KBase model GCF_000016065.1, a genome-scale metabolic model of Shewanella loihica PV-4: 8 reactions and 7 genes.
The model file names no subsystems; reactions are grouped by the subsystem or pathway that their identifiers have in BiGG, VMH, KEGG or MetaCyc, so a group may be only a fragment of its pathway.

1. 5-methyltetrahydrofolate:NADP+ oxidoreductase, EC 1.5.1.20
   NADP + 5-Methyltetrahydrofolate <=> NADPH + H+ + 5-10-Methylenetetrahydrofolate  (cytosol)
   Genes: SHEW_RS02675

2. 5,10-methylenetetrahydrofolate:NADP+ oxidoreductase, EC 1.5.1.5
   NADP + 5-10-Methylenetetrahydrofolate <=> NADPH + 5-10-Methenyltetrahydrofolate  (cytosol)
   Genes: SHEW_RS12995

3. 5,10-Methenyltetrahydrofolate 5-hydrolase(decyclizing), EC 3.5.4.9
   H2O + 5-10-Methenyltetrahydrofolate <=> H+ + 10-Formyltetrahydrofolate  (cytosol)
   Genes: SHEW_RS02275 or SHEW_RS12995

4. Formate:tetrahydrofolate ligase (ADP-forming), EC 6.3.4.3
   ATP + Formate + Tetrahydrofolate <=> ADP + Phosphate + 10-Formyltetrahydrofolate  (cytosol)
   Genes: SHEW_RS02275

5. 5-methyltetrahydrofolate:NAD+ oxidoreductase, EC 1.5.1.20
   NAD + 5-Methyltetrahydrofolate <=> NADH + H+ + 5-10-Methylenetetrahydrofolate  (cytosol)
   Genes: SHEW_RS02675

6. 5-Formyltetrahydrofolate cyclo-ligase (ADP-forming), EC 6.3.3.2
   ATP + 5-Formyltetrahydrofolate => ADP + Phosphate + 5-10-Methenyltetrahydrofolate  (cytosol)
   Genes: SHEW_RS15880

7. 5,6,7,8-Tetrahydrofolate:NADP+ oxidoreductase, EC 1.5.1.3
   NADP + Tetrahydrofolate <=> NADPH + H+ + Dihydrofolate  (cytosol)
   Genes: (SHEW_RS00245 and SHEW_RS10525) or SHEW_RS04495

8. Dihydrofolate:NADP+ oxidoreductase, EC 1.5.1.3
   NADP + Dihydrofolate <=> NADPH + H+ + Folate  (cytosol)
   Genes: (SHEW_RS00245 and SHEW_RS10525) or SHEW_RS04495

Genes: SHEW_RS02675, SHEW_RS12995, SHEW_RS02275, SHEW_RS15880, SHEW_RS00245, SHEW_RS10525, SHEW_RS04495

Subsystem: One carbon pool by folate